Pathway: Protein processing in endoplasmic reticulum - Anaeromyxobacter dehalogenans 2CP-C
KEGG pathway ade04141
Organism: Anaeromyxobacter dehalogenans 2CP-C (Prokaryotes > Bacteria > Myxococcota > Anaeromyxobacter)
Derived from the reference map by orthology, which does not show that the pathway is active here.
Class: Genetic Information Processing > Folding, sorting and degradation

Genes:
  Adeh_2819: Oligosaccharyl transferase, STT3 subunit [K07151; EC 2.4.99.18]
  Adeh_0788: heat shock protein Hsp20 [K13993]
  Adeh_2863: heat shock protein Hsp20 [K13993]
  Adeh_4352: heat shock protein Hsp20 [K13993]
